Cardiolipin Biosynthesis CL(16:0/18:1(11Z)/18:2(9Z,12Z)/18:3(9Z,12Z,15Z)) (SMP0081077, PW082093)

Organism: Arabidopsis thaliana
Category: Metabolite Pathway / Metabolic

Summary
Cardiolipin (CL) is an important component of the inner mitochondrial membrane, and it is essential for the optimal function of numerous enzymes that are involved in mitochondrial energy metabolism (Wikipedia). Cardiolipin biosynthesis occurs mainly in the mitochondria. All membrane-localized enzymes are coloured dark green in the image. First, dihydroxyacetone phosphate (or glycerone phosphate) from glycolysis is used by the chloroplastic enzyme glycerol-3-phosphate dehydrogenase [NAD(+)] to synthesize sn-glycerol 3-phosphate. Second, the mitochondrial enzyme glycerol-3-phosphate acyltransferase esterifies an acyl-group to the sn-1 position of sn-glycerol 3-phosphate to form 1-acyl-sn-glycerol 3-phosphate (lysophosphatidic acid or LPA). Third, the enzyme 1-acyl-sn-glycerol-3-phosphate acyltransferase converts LPA into phosphatidic acid (PA or 1,2-diacyl-sn-glycerol 3-phosphate) by esterifying an acyl-group to the sn-2 position of the glycerol backbone. PA is then transferred to the inner mitochondrial membrane to continue cardiolipin synthesis. Fourth, magnesium-dependent phosphatidate cytidylyltransferase catalyzes the conversion of PA into CDP-diacylglycerol. Fifth, CDP-diacylglycerol--glycerol-3-phosphate 3-phosphatidyltransferase synthesizes phosphatidylglycerophosphate (PGP). Sixth, phosphatidylglycerophosphatase and protein-tyrosine phosphatase dephosphorylates PGP to form phosphatidylglycerol (PG). Last, cardiolipin synthase catalyzes the synthesis of cardiolipin by transferring a phosphatidyl group from a second CDP-diacylglycerol to PG. It requires a divalent metal cation cofactor.

Proteins
Cardiolipin synthase (CMP-forming), mitochondrial (CLS, Q93YW7); Phosphatidate cytidylyltransferase 1 (CDS1, O04928); 1-acyl-sn-glycerol-3-phosphate acyltransferase 3 (LPAT3, Q9SYC8); Putative dual specificity protein phosphatase DSP8 (AT2G35680, Q9ZQP1); glycerol-3-phosphate acyltransferase 1 (GPAT1, Q9SHJ5); CDP-diacylglycerol--glycerol-3-phosphate 3-phosphatidyltransferase 1, chloroplastic (PGP1, O80952); Glycerol-3-phosphate dehydrogenase [NAD(+)] 1, chloroplastic (DHAPRD, Q9SCX9)

Metabolites
CDP-DG(16:0/18:1(11Z)); CDP-DG(18:2(9Z,12Z)/18:3(9Z,12Z,15Z)); CL(16:0/18:1(11Z)/18:2(9Z,12Z)/18:3(9Z,12Z,15Z)); Coenzyme A; Cytidine monophosphate; Cytidine triphosphate; Dihydroxyacetone phosphate; Glycerol 3-phosphate; Hydrogen Ion; LPA(16:0/0:0); NAD; NADH; PA(16:0/18:1(11Z)); PG(16:0/18:1(11Z)); PGP(16:0/18:1(11Z)); Palmityl-CoA; Phosphate; Pyrophosphate; Water; cis-Vaccenoyl-CoA

Reactions and transport
1. NADH + Dihydroxyacetone phosphate + Hydrogen Ion => NAD + Glycerol 3-phosphate; catalyst: Glycerol-3-phosphate dehydrogenase [NAD(+)], chloroplastic (DHAPRD)
2. Palmityl-CoA + Glycerol 3-phosphate => Coenzyme A + LPA(16:0/0:0); catalyst: glycerol-3-phosphate acyltransferase 1 (GPAT1)
3. LPA(16:0/0:0) + cis-Vaccenoyl-CoA => Coenzyme A + PA(16:0/18:1(11Z)); catalyst: 1-acyl-sn-glycerol-3-phosphate acyltransferase 3 (LPAT3)
4. Transport: PA(16:0/18:1(11Z)) [Mitochondrial Outer Membrane] => PA(16:0/18:1(11Z)) [Mitochondrial Inner Membrane]
5. Cytidine triphosphate + PA(16:0/18:1(11Z)) => CDP-DG(16:0/18:1(11Z)) + Pyrophosphate; catalyst: Phosphatidate cytidylyltransferase 1 (CDS1); EC 2.7.7.41
6. CDP-DG(16:0/18:1(11Z)) + Glycerol 3-phosphate => Cytidine monophosphate + PGP(16:0/18:1(11Z)); catalyst: CDP-diacylglycerol--glycerol-3-phosphate 3-phosphatidyltransferase 1, chloroplastic (PGP1); EC 2.7.8.5
7. Water + PGP(16:0/18:1(11Z)) => PG(16:0/18:1(11Z)) + Phosphate; catalyst: Putative dual specificity protein phosphatase DSP8 (AT2G35680)
8. CDP-DG(18:2(9Z,12Z)/18:3(9Z,12Z,15Z)) + PG(16:0/18:1(11Z)) => Cytidine monophosphate + CL(16:0/18:1(11Z)/18:2(9Z,12Z)/18:3(9Z,12Z,15Z)); catalyst: Cardiolipin synthase (CMP-forming), mitochondrial (CLS)

Linked pathways
Glycolysis via Dihydroxyacetone phosphate

References
PMID 22409430, PMID 22303259, PMID 9628582, PMID 27862469, PMID 14593172, PMID 12897259, PMID 11130712, PMID 14993207, PMID 9085581, PMID 12068104, PMID 10617197